SRR9220617.asm1 (Gibbons-Lab/2021_microbiome_course_data): Murein Biosynthesis
Organism: an organism or community that the file does not name
15 reactions and 19 genes.
The model file names no subsystems; reactions are grouped by the subsystem or pathway that their identifiers have in BiGG, VMH, KEGG or MetaCyc, so a group may be only a fragment of its pathway.

reaction | equation | compartment | EC | gene rule | PMID
MPTG: Murein polymerizing transglycosylase | 2 Undecaprenyl-diphospho-N-acetylmuramoyl-(N-acetylglucosamine)-L-ala-D-glu-meso-2,6-diaminopimeloyl-D-ala-D-ala [cytosol] -> 2 H+ [cytosol] + Two linked disacharide pentapeptide murein units (uncrosslinked, middle of chain) [periplasm] + 2 Undecaprenyl diphosphate [cytosol] | several | - | k141_0_71 or k141_69_161 or k141_86_249 or k141_86_312 or (k141_0_71 and k141_100_17) or (k141_100_17 and k141_69_161) or (k141_100_17 and k141_86_312) or (k141_0_71 and k141_100_17 and k141_86_254) or (k141_100_17 and k141_124_191 and k141_86_254) or (k141_100_17 and k141_69_161 and k141_86_254) or (k141_100_17 and k141_86_254 and k141_86_312) | -
MCTP1App: Murein crosslinking transpeptidase 1A:(A2pm->D-ala) (periplasm) | Two linked disacharide pentapeptide murein units (uncrosslinked, middle of chain) -> D-Alanine + Two disacharide linked murein units, pentapeptide crosslinked tetrapeptide (A2pm->D-ala) (middle of chain) | periplasm | - | k141_69_161 or k141_86_249 or k141_86_312 or k141_98_155 or (k141_69_161 and k141_86_249 and k141_98_155) or (k141_86_249 and k141_86_312 and k141_98_155) | -
MDDCP1pp: Murein D,D-carboxypeptidase (murein5px4p) (periplasm) | H2O + Two disacharide linked murein units, pentapeptide crosslinked tetrapeptide (A2pm->D-ala) (middle of chain) -> D-Alanine + Two disacharide linked murein units, tetrapeptide corsslinked tetrapeptide (A2pm->D-ala) (middle of chain) | periplasm | 3.4.16.4 | k141_124_165 or k141_134_119 or k141_139_70 or k141_212_40 or k141_32_21 or k141_98_158 | -
MLDCP1App: Murein L,D-carboxypeptidase (murein5px4p) (periplasm) | H2O + Two disacharide linked murein units, pentapeptide crosslinked tetrapeptide (A2pm->D-ala) (middle of chain) -> D-Alanyl-D-alanine + Two disacharide linked murein units, tripeptide crosslinked tetrapeptide (A2pm->D-ala) (middle of chain) | periplasm | 3.4.17.13 | k141_212_127 or k141_212_15 or k141_51_381 or k141_51_67 or k141_66_18 | -
MCTP1Bpp: Murein crosslinking transpeptidase 1B:(A2pm->A2pm) (periplasm) | Two linked disacharide pentapeptide murein units (uncrosslinked, middle of chain) -> D-Alanyl-D-alanine + Two disacharide linked murein units, pentapeptide corsslinked tripeptide (A2pm->A2pm) (middle of chain) | periplasm | - | k141_212_127 or k141_51_67 or k141_69_161 or k141_86_312 or k141_98_155 | -
MLDCP3App: Murein L,D-carboxypeptidase (murein5px3p) (periplasm) | H2O + Two disacharide linked murein units, pentapeptide corsslinked tripeptide (A2pm->A2pm) (middle of chain) -> D-Alanyl-D-alanine + Two disacharide linked murein units, tripeptide crosslinked tripeptide (A2pm->A2pm) (middle of chain) | periplasm | 3.4.17.13 | k141_212_127 or k141_212_15 or k141_51_381 or k141_51_67 or k141_66_18 | -
MDDCP3pp: Murein D,D-carboxypeptidase (murein5p5p) (periplasm) | H2O + Two linked disacharide pentapeptide murein units (uncrosslinked, middle of chain) -> D-Alanine + Two linked disacharide pentapeptide and tetrapeptide murein units (uncrosslinked, middle of chain) | periplasm | 3.4.16.4 | k141_124_165 or k141_134_119 or k141_139_70 or k141_212_40 or k141_32_21 or k141_98_158 | -
MDDCP4pp: Murein D,D-carboxypeptidase (murein5p4p) (periplasm) | H2O + Two linked disacharide pentapeptide and tetrapeptide murein units (uncrosslinked, middle of chain) -> D-Alanine + Two linked disacharide tetrapeptide murein units (uncrosslinked, middle of chain) | periplasm | 3.4.16.4 | k141_124_165 or k141_134_119 or k141_139_70 or k141_212_40 or k141_32_21 or k141_98_158 | -
MLDCP1Bpp: Murein L,D-carboxypeptidase (murein4p4p) (periplasm) | H2O + Two linked disacharide tetrapeptide murein units (uncrosslinked, middle of chain) -> D-Alanine + Two linked disacharide tetrapeptide and tripeptide murein units (uncrosslinked, middle of chain) | periplasm | 3.4.17.13 | k141_212_127 or k141_212_15 or k141_51_381 or k141_51_67 or k141_66_18 | -
MLDCP2Bpp: Murein L,D-carboxypeptidase (murein4p3p) (periplasm) | H2O + Two linked disacharide tetrapeptide and tripeptide murein units (uncrosslinked, middle of chain) -> D-Alanine + Two linked disacharide tripeptide murein units (uncrosslinked, middle of chain) | periplasm | 3.4.17.13 | k141_212_127 or k141_212_15 or k141_51_381 or k141_51_67 or k141_66_18 | -
MLDCP2App: Murein L,D-carboxypeptidase (murein5p5p) (periplasm) | H2O + Two linked disacharide pentapeptide murein units (uncrosslinked, middle of chain) -> D-Alanyl-D-alanine + Two linked disacharide pentapeptide and tripeptide murein units (uncrosslinked, middle of chain) | periplasm | 3.4.17.13 | k141_212_127 or k141_212_15 or k141_51_381 or k141_51_67 or k141_66_18 | -
MDDCP5pp: Murein D,D-carboxypeptidase (murein5p3p) (periplasm) | H2O + Two linked disacharide pentapeptide and tripeptide murein units (uncrosslinked, middle of chain) -> D-Alanine + Two linked disacharide tetrapeptide and tripeptide murein units (uncrosslinked, middle of chain) | periplasm | 3.4.16.4 | k141_124_165 or k141_134_119 or k141_139_70 or k141_212_40 or k141_32_21 or k141_98_158 | -
MPTG2: Murein polymerizing transglycosylase 2 (three linked units) | Two linked disacharide pentapeptide murein units (uncrosslinked, middle of chain) [periplasm] + Undecaprenyl-diphospho-N-acetylmuramoyl-(N-acetylglucosamine)-L-ala-D-glu-meso-2,6-diaminopimeloyl-D-ala-D-ala [cytosol] -> H+ [cytosol] + Three linked disacharide pentapeptide murein units (uncrosslinked, middle of chain) [periplasm] + Undecaprenyl diphosphate [cytosol] | several | - | k141_0_71 or k141_69_161 or k141_86_312 or (k141_0_71 and k141_100_17) or (k141_100_17 and k141_69_161) or (k141_100_17 and k141_86_312) or (k141_0_71 and k141_100_17 and k141_86_254) or (k141_100_17 and k141_124_191 and k141_86_254) or (k141_100_17 and k141_69_161 and k141_86_254) or (k141_100_17 and k141_86_254 and k141_86_312) | -
MCTP2App: Murein crosslinking transpeptidase 1A:(A2pm->D-ala) (periplasm) | Three linked disacharide pentapeptide murein units (uncrosslinked, middle of chain) -> 2 D-Alanine + Three disacharide linked murein units (pentapeptide crosslinked tetrapeptide (A2pm->D-ala) tetrapeptide corsslinked tetrapeptide (A2pm->D-ala)) (middle of chain) | periplasm | - | k141_69_161 or k141_86_249 or k141_86_312 or k141_98_155 or (k141_69_161 and k141_86_249 and k141_98_155) or (k141_86_249 and k141_86_312 and k141_98_155) | -
MDDCP2pp: Murein D,D-carboxypeptidase (murein5px4px4p) (periplasm) | H2O + Three disacharide linked murein units (pentapeptide crosslinked tetrapeptide (A2pm->D-ala) tetrapeptide corsslinked tetrapeptide (A2pm->D-ala)) (middle of chain) -> D-Alanine + Three disacharide linked murein units (tetrapeptide crosslinked tetrapeptide (A2pm->D-ala) & tetrapeptide corsslinked tetrapeptide (A2pm->D-ala)) (middle of chain) | periplasm | 3.4.16.4 | k141_124_165 or k141_134_119 or k141_139_70 or k141_212_40 or k141_32_21 or k141_98_158 | -